S91_minglc_871_04-11-2021 (andreas-wagner-uzh/community-assembly-2022): Reactions with no subsystem (part 1 of 3)
Organism: an organism or community that the file does not name
742 reactions.

1. ijo1366_ECOLI_1233_NTD8pp
   H2O + dGMP => Phosphate + Deoxyguanosine  (periplasm)

2. ijo1366_ECOLI_1177_FEROpp
   O2 + 4 Fe2+ + 4 H+ => 2 H2O + 4 fe3  (periplasm)

3. ijo1366_ECOLI_1274_PEAMNOpp
   H2O + O2 + peamn => h2o2 + pacald + nh4  (periplasm)

4. ijo1366_ECOLI_1251_GLUNpp
   H2O + gln-L => glu-L + nh4  (periplasm)

5. ijo1366_ECOLI_1232_NTD3pp
   H2O + dcmp => Phosphate + dcyt  (periplasm)

6. ijo1366_ECOLI_1308_PLIPA1E180pp
   H2O + pe180 => 2agpe180 + H+ + ocdca  (periplasm)

7. ijo1366_ECOLI_1252_G2PPpp
   H2O + glyc2p => Phosphate + glyc  (periplasm)

8. ijo1366_ECOLI_1169_CLPNS140pp
   2 pg140 <=> glyc + clpn140  (periplasm)

9. ijo1366_ECOLI_1170_CLPNS141pp
   2 pg141 <=> glyc + clpn141  (periplasm)

10. ijo1366_ECOLI_1173_CLPNS180pp
   2 pg180 <=> glyc + clpn180  (periplasm)

11. ijo1366_ECOLI_1168_CLPNS120pp
   2 pg120 <=> glyc + clpn120  (periplasm)

12. ijo1366_ECOLI_1174_CLPNS181pp
   2 pg181 <=> glyc + clpn181  (periplasm)

13. ijo1366_ECOLI_1172_CLPNS161pp
   2 pg161 <=> glyc + clpn161  (periplasm)

14. ijo1366_ECOLI_1171_CLPNS160pp
   2 pg160 <=> glyc + clpn160  (periplasm)

15. ijo1366_ECOLI_1222_CLPNH160pp
   H2O + clpn160 => H+ + pa160 + pg160  (periplasm)

16. ijo1366_ECOLI_1285_PAPA160pp
   H2O + pa160 => 12dgr160 + Phosphate  (periplasm)

17. ijo1366_ECOLI_1286_PLIPA2A160pp
   H2O + pa160 => 1hdecg3p + H+ + hdca  (periplasm)

18. ijo1366_ECOLI_1196_LPLIPAL1A160pp
   1hdecg3p + H2O => H+ + glyc3p + hdca  (periplasm)

19. ijo1366_ECOLI_1287_PLIPA1A160pp
   H2O + pa160 => 2hdecg3p + hdca  (periplasm)

20. ijo1366_ECOLI_1317_PLIPA2G160pp
   H2O + pg160 => 1agpg160 + H+ + hdca  (periplasm)

21. ijo1366_ECOLI_1190_LPLIPAL1G160pp
   1agpg160 + H2O => H+ + hdca + g3pg  (periplasm)

22. ijo1366_ECOLI_1245_GPDDA4pp
   H2O + g3pg => H+ + glyc3p + glyc  (periplasm)

23. ijo1366_ECOLI_1318_PLIPA1G160pp
   H2O + pg160 => 2agpg160 + H+ + hdca  (periplasm)

24. E. coli biomass objective function (iJO1366) - WT - with 53.95 GAM estimate
   0.000223 2-Demethylmenaquinol 8 [cytosol] + 2.5e-05 [2Fe-2S] iron-sulfur cluster [cytosol] + 0.000248 [4Fe-4S] iron-sulfur cluster [cytosol] + 48.7529 H2O [cytosol] + 54.12 ATP [cytosol] + 0.001787 NAD [cytosol] + 4.5e-05 NADH [cytosol] + 0.000335 NADPH [cytosol] + 0.000112 NADP [cytosol] + 0.000168 CoA [cytosol] + 0.000223 FAD [cytosol] + 0.000223 Pyridoxal phosphate [cytosol] + 0.000223 S-Adenosyl-L-methionine [cytosol] + 0.006388 Fe2+ [cytosol] + 0.000279 Acetyl-CoA [cytosol] + 0.255712 L-Glutamate [cytosol] + 0.000223 Heme [cytosol] + 0.000658 Manganese [cytosol] + 0.595297 Glycine [cytosol] + 0.000324 Zn2+ [cytosol] + 0.499149 L-Alanine [cytosol] + 0.209121 GTP [cytosol] + 0.333448 L-Lysine [cytosol] + 0.234232 L-Aspartate [cytosol] + 0.000223 GSH [cytosol] + 0.004126 Sulfate [cytosol] + 0.28742 L-Arginine [cytosol] + 0.129799 CTP [cytosol] + 0.255712 L-Glutamine [cytosol] + 0.209684 L-Serine [cytosol] + 0.000223 TPP [cytosol] + 0.149336 L-Methionine [cytosol] + 0.140101 UTP [cytosol] + 0.004952 Ca2+ [cytosol] + 0.055234 L-Tryptophan [cytosol] + 0.180021 L-Phenylalanine [cytosol] + 0.133993 L-Tyrosine [cytosol] + 3.1e-05 Malonyl-CoA [cytosol] + 9.8e-05 Succinyl-CoA [cytosol] + 0.088988 L-Cysteine [cytosol] + 0.000223 Tetrahydrofolate [cytosol] + 2e-06 btn [cytosol] + 0.437778 L-Leucine [cytosol] + 0.024805 dATP [cytosol] + 0.03327 Putrescine [cytosol] + 0.092056 L-Histidine [cytosol] + 0.000223 5-10-Methylenetetrahydrofolate [cytosol] + 0.214798 L-Proline [cytosol] + 0.234232 L-Asparagine [cytosol] + 2.4e-05 Co2+ [cytosol] + 0.154187 glycogen [cytosol] + 0.411184 L-Valine [cytosol] + 0.246506 L-Threonine [cytosol] + 0.000223 adocbl [cytosol] + 0.000223 10-Formyltetrahydrofolate [cytosol] + 0.18569 K+ [cytosol] + 0.000223 chor [cytosol] + 0.000223 Riboflavin [cytosol] + 0.025612 dGTP [cytosol] + 0.000307 ni2 [cytosol] + 0.008253 Mg [cytosol] + 0.006744 Spermidine [cytosol] + 0.000223 QH2 [cytosol] + 0.282306 L-Isoleucine [cytosol] + 0.000223 5mthf [cytosol] + 0.025612 dCTP [cytosol] + 0.024805 TTP [cytosol] + 0.004952 cl [cytosol] + 0.000223 Siroheme [cytosol] + 0.012379 NH3 [cytosol] + 5.5e-05 udcpdp [cytosol] + 0.000223 Menaquinol [cytosol] + 7e-06 Molybdate [cytosol] + 0.000116 Bis-molybdopterin guanine dinucleotide [cytosol] + 0.002944 clpn160 [periplasm] + 0.00229 clpn161 [periplasm] + 0.00118 clpn181 [periplasm] + 0.008151 colipa [extracellular space] + 0.000674 cu2 [cytosol] + 0.000223 Enterochelin [cytosol] + 0.007428 fe3 [cytosol] + 0.000223 Heme O C49H56FeN4O5 [cytosol] + 3e-06 Lipoate (protein bound) [cytosol] + 7e-06 Molybdopterin cytosine dinucleotide [cytosol] + 7e-06 Molybdopterin guanine dinucleotide [cytosol] + 0.001345 murein3p3p [periplasm] + 0.000605 murein3px4p [periplasm] + 0.005381 murein4p4p [periplasm] + 0.005448 murein4px4p [periplasm] + 0.000673 murein4px4px4p [periplasm] + 0.012366 Phosphatidylethanolamine (dihexadecanoyl, n-C16:0) [cytosol] + 0.031798 pe160 [periplasm] + 0.009618 Phosphatidylethanolamine (dihexadec-9enoyl, n-C16:1) [cytosol] + 0.024732 pe161 [periplasm] + 0.004957 Phosphatidylethanolamine (dioctadec-11-enoyl, n-C18:1) [cytosol] + 0.012747 pe181 [periplasm] + 0.005707 Phosphatidylglycerol (dihexadecanoyl, n-C16:0) [cytosol] + 0.004892 pg160 [periplasm] + 0.004439 Phosphatidylglycerol (dihexadec-9-enoyl, n-C16:1) [cytosol] + 0.003805 pg161 [periplasm] + 0.002288 Phosphatidylglycerol (dioctadec-11-enoyl, n-C18:1) [cytosol] + 0.001961 pg181 [periplasm] => 53.95 ADP [cytosol] + 53.9459 Phosphate [cytosol] + 0.749831 PPi [cytosol] + 53.95 H+ [cytosol]

25. ijo1366_ECOLI_1223_CLPNH161pp
   H2O + clpn161 => H+ + pa161 + pg161  (periplasm)

26. ijo1366_ECOLI_1288_PAPA161pp
   H2O + pa161 => 12dgr161 + Phosphate  (periplasm)

27. ijo1366_ECOLI_1290_PLIPA1A161pp
   H2O + pa161 => 2hdec9eg3p + hdcea  (periplasm)

28. ijo1366_ECOLI_1289_PLIPA2A161pp
   H2O + pa161 => 1hdec9eg3p + H+ + hdcea  (periplasm)

29. ijo1366_ECOLI_1195_LPLIPAL1A161pp
   1hdec9eg3p + H2O => H+ + glyc3p + hdcea  (periplasm)

30. ijo1366_ECOLI_1320_PLIPA1G161pp
   H2O + pg161 => 2agpg161 + H+ + hdcea  (periplasm)

31. ijo1366_ECOLI_1319_PLIPA2G161pp
   H2O + pg161 => 1agpg161 + H+ + hdcea  (periplasm)

32. ijo1366_ECOLI_1191_LPLIPAL1G161pp
   1agpg161 + H2O => H+ + g3pg + hdcea  (periplasm)

33. ijo1366_ECOLI_1225_CLPNH181pp
   H2O + clpn181 => H+ + pa181 + pg181  (periplasm)

34. ijo1366_ECOLI_1294_PAPA181pp
   H2O + pa181 => 12dgr181 + Phosphate  (periplasm)

35. ijo1366_ECOLI_1295_PLIPA2A181pp
   H2O + pa181 => 1odec11eg3p + H+ + ocdcea  (periplasm)

36. ijo1366_ECOLI_1197_LPLIPAL1A181pp
   1odec11eg3p + H2O => H+ + glyc3p + ocdcea  (periplasm)

37. ijo1366_ECOLI_1296_PLIPA1A181pp
   H2O + pa181 => 2odec11eg3p + ocdcea  (periplasm)

38. ijo1366_ECOLI_1324_PLIPA1G181pp
   H2O + pg181 => 2agpg181 + H+ + ocdcea  (periplasm)

39. ijo1366_ECOLI_1323_PLIPA2G181pp
   H2O + pg181 => 1agpg181 + H+ + ocdcea  (periplasm)

40. ijo1366_ECOLI_1193_LPLIPAL1G181pp
   1agpg181 + H2O => H+ + g3pg + ocdcea  (periplasm)

41. ijo1366_ECOLI_1219_CLPNH120pp
   H2O + clpn120 => H+ + pa120 + pg120  (periplasm)

42. ijo1366_ECOLI_1277_PLIPA2A120pp
   H2O + pa120 => 1ddecg3p + H+ + ddca  (periplasm)

43. ijo1366_ECOLI_1194_LPLIPAL1A120pp
   1ddecg3p + H2O => H+ + glyc3p + ddca  (periplasm)

44. ijo1366_ECOLI_1278_PLIPA1A120pp
   H2O + pa120 => 2ddecg3p + ddca  (periplasm)

45. ijo1366_ECOLI_1276_PAPA120pp
   H2O + pa120 => 12dgr120 + Phosphate  (periplasm)

46. ijo1366_ECOLI_1311_PLIPA2G120pp
   H2O + pg120 => 1agpg120 + H+ + ddca  (periplasm)

47. ijo1366_ECOLI_1187_LPLIPAL1G120pp
   1agpg120 + H2O => H+ + ddca + g3pg  (periplasm)

48. ijo1366_ECOLI_1312_PLIPA1G120pp
   H2O + pg120 => 2agpg120 + H+ + ddca  (periplasm)

49. ijo1366_ECOLI_1224_CLPNH180pp
   H2O + clpn180 => H+ + pa180 + pg180  (periplasm)

50. ijo1366_ECOLI_1292_PLIPA2A180pp
   H2O + pa180 => 1odecg3p + H+ + ocdca  (periplasm)

51. ijo1366_ECOLI_1198_LPLIPAL1A180pp
   1odecg3p + H2O => H+ + glyc3p + ocdca  (periplasm)

52. ijo1366_ECOLI_1293_PLIPA1A180pp
   H2O + pa180 => 2odecg3p + ocdca  (periplasm)

53. ijo1366_ECOLI_1291_PAPA180pp
   H2O + pa180 => 12dgr180 + Phosphate  (periplasm)

54. ijo1366_ECOLI_1322_PLIPA1G180pp
   H2O + pg180 => 2agpg180 + H+ + ocdca  (periplasm)

55. ijo1366_ECOLI_1321_PLIPA2G180pp
   H2O + pg180 => 1agpg180 + H+ + ocdca  (periplasm)

56. ijo1366_ECOLI_1192_LPLIPAL1G180pp
   1agpg180 + H2O => H+ + ocdca + g3pg  (periplasm)

57. ijo1366_ECOLI_1221_CLPNH141pp
   H2O + clpn141 => H+ + pa141 + pg141  (periplasm)

58. ijo1366_ECOLI_1282_PAPA141pp
   H2O + pa141 => 12dgr141 + Phosphate  (periplasm)

59. ijo1366_ECOLI_1283_PLIPA2A141pp
   H2O + pa141 => 1tdec7eg3p + H+ + ttdcea  (periplasm)

60. ijo1366_ECOLI_1199_LPLIPAL1A141pp
   1tdec7eg3p + H2O => H+ + glyc3p + ttdcea  (periplasm)

61. ijo1366_ECOLI_1284_PLIPA1A141pp
   H2O + pa141 => 2tdec7eg3p + ttdcea  (periplasm)

62. ijo1366_ECOLI_1316_PLIPA1G141pp
   H2O + pg141 => 2agpg141 + H+ + ttdcea  (periplasm)

63. ijo1366_ECOLI_1315_PLIPA2G141pp
   H2O + pg141 => 1agpg141 + H+ + ttdcea  (periplasm)

64. ijo1366_ECOLI_1189_LPLIPAL1G141pp
   1agpg141 + H2O => H+ + g3pg + ttdcea  (periplasm)

65. ijo1366_ECOLI_1220_CLPNH140pp
   H2O + clpn140 => H+ + pa140 + pg140  (periplasm)

66. ijo1366_ECOLI_1279_PAPA140pp
   H2O + pa140 => 12dgr140 + Phosphate  (periplasm)

67. ijo1366_ECOLI_1281_PLIPA1A140pp
   H2O + pa140 => 2tdecg3p + ttdca  (periplasm)

68. ijo1366_ECOLI_1280_PLIPA2A140pp
   H2O + pa140 => 1tdecg3p + H+ + ttdca  (periplasm)

69. ijo1366_ECOLI_1200_LPLIPAL1A140pp
   1tdecg3p + H2O => H+ + glyc3p + ttdca  (periplasm)

70. ijo1366_ECOLI_1313_PLIPA2G140pp
   H2O + pg140 => 1agpg140 + H+ + ttdca  (periplasm)

71. ijo1366_ECOLI_1188_LPLIPAL1G140pp
   1agpg140 + H2O => H+ + g3pg + ttdca  (periplasm)

72. ijo1366_ECOLI_1314_PLIPA1G140pp
   H2O + pg140 => 2agpg140 + H+ + ttdca  (periplasm)

73. ijo1366_ECOLI_1275_TYROXDApp
   H2O + O2 + tym => h2o2 + nh4 + 4hoxpacd  (periplasm)

74. ijo1366_ECOLI_1307_PLIPA2E180pp
   H2O + pe180 => 1agpe180 + H+ + ocdca  (periplasm)

75. ijo1366_ECOLI_1185_LPLIPAL1E180pp
   1agpe180 + H2O => H+ + Glycerophosphoethanolamine + ocdca  (periplasm)

76. ijo1366_ECOLI_1244_GPDDA2pp
   H2O + Glycerophosphoethanolamine => H+ + glyc3p + etha  (periplasm)

77. ijo1366_ECOLI_1217_ARGDCpp
   arg-L + H+ => co2 + agm  (periplasm)

78. ijo1366_ECOLI_1299_PLIPA2E140pp
   H2O + pe140 => 1agpe140 + H+ + ttdca  (periplasm)

79. ijo1366_ECOLI_1181_LPLIPAL1E140pp
   1agpe140 + H2O => H+ + Glycerophosphoethanolamine + ttdca  (periplasm)

80. ijo1366_ECOLI_1334_R5PPpp
   H2O + r5p => Phosphate + rib-D  (periplasm)

81. ijo1366_ECOLI_1255_NTP3pp
   H2O + gtp => Phosphate + gdp + H+  (periplasm)

82. ijo1366_ECOLI_2083_LIPAHTex
   h + hdca + lipa => h2o + halipa  (extracellular space)

83. ijo1366_ECOLI_1353_MCTP1App
   murein5p5p => ala-D + murein5px4p  (periplasm)

84. ECOLI_1_Biomass
   H2O [cytosol] + ATP [cytosol] + NAD [cytosol] + NADP [cytosol] + CoA [cytosol] + FAD [cytosol] + Pyridoxal phosphate [cytosol] + S-Adenosyl-L-methionine [cytosol] + Fe2+ [cytosol] + L-Glutamate [cytosol] + Heme [cytosol] + Manganese [cytosol] + Glycine [cytosol] + Zn2+ [cytosol] + L-Alanine [cytosol] + GTP [cytosol] + L-Lysine [cytosol] + L-Aspartate [cytosol] + Sulfate [cytosol] + L-Arginine [cytosol] + CTP [cytosol] + L-Glutamine [cytosol] + L-Serine [cytosol] + TPP [cytosol] + L-Methionine [cytosol] + UTP [cytosol] + Ca2+ [cytosol] + L-Tryptophan [cytosol] + L-Phenylalanine [cytosol] + L-Tyrosine [cytosol] + L-Cysteine [cytosol] + Tetrahydrofolate [cytosol] + C00115 [cytosol] + L-Leucine [cytosol] + dATP [cytosol] + L-Histidine [cytosol] + 5-10-Methylenetetrahydrofolate [cytosol] + L-Proline [cytosol] + L-Asparagine [cytosol] + Co2+ [cytosol] + L-Valine [cytosol] + L-Threonine [cytosol] + 10-Formyltetrahydrofolate [cytosol] + K+ [cytosol] + Riboflavin [cytosol] + dGTP [cytosol] + Mg [cytosol] + L-Isoleucine [cytosol] + dCTP [cytosol] + TTP [cytosol] + Siroheme [cytosol] + NH3 [cytosol] + C03543 [cytosol] + 2-Octaprenyl-6-hydroxyphenol [cytosol] + kdo2-lipid iva [extracellular space] + Molybdate [cytosol] + cu2 [cytosol] + fe3 [cytosol] + murein5px4p [periplasm] + Phosphatidylethanolamine (dihexadecanoyl, n-C16:0) [cytosol] + pe160 [periplasm] + Phosphatidylethanolamine (dihexadec-9enoyl, n-C16:1) [cytosol] + pe161 [periplasm] => ADP [cytosol] + Phosphate [cytosol] + PPi [cytosol] + H+ [cytosol]

85. ijo1366_ECOLI_1271_MLDCP1App
   H2O + murein5px4p => alaala + murein3px4p  (periplasm)

86. ijo1366_ECOLI_1259_MDDEP2pp
   H2O + murein3px4p => murein4p3p  (periplasm)

87. ijo1366_ECOLI_1350_MLTGY2pp
   murein4p3p => anhgm3p + anhgm4p  (periplasm)

88. ijo1366_ECOLI_1214_AGM3PApp
   H2O + anhgm3p => LalaDgluMdap + anhgm  (periplasm)

89. ijo1366_ECOLI_1216_AGM4PApp
   H2O + anhgm4p => LalaDgluMdapDala + anhgm  (periplasm)

90. ijo1366_ECOLI_1346_4PCPpp
   H2O + LalaDgluMdapDala => ala-D + LalaDgluMdap  (periplasm)

91. ijo1366_ECOLI_1215_AGM4PCPpp
   H2O + anhgm4p => ala-D + anhgm3p  (periplasm)

92. ijo1366_ECOLI_1260_MLDCP2Bpp
   H2O + murein4p3p => ala-D + murein3p3p  (periplasm)

93. ijo1366_ECOLI_1349_MLTGY3pp
   murein3p3p => 2 anhgm3p  (periplasm)

94. ijo1366_ECOLI_1272_MDDEP3pp
   H2O + murein5px4p => murein5p4p  (periplasm)

95. ijo1366_ECOLI_1265_MDDCP4pp
   H2O + murein5p4p => ala-D + murein4p4p  (periplasm)

96. ijo1366_ECOLI_1351_MLTGY1pp
   murein4p4p => 2 anhgm4p  (periplasm)

97. ijo1366_ECOLI_1261_MLDCP1Bpp
   H2O + murein4p4p => ala-D + murein4p3p  (periplasm)

98. ijo1366_ECOLI_1270_MDDCP1pp
   H2O + murein5px4p => ala-D + murein4px4p  (periplasm)

99. ijo1366_ECOLI_1262_MDDEP1pp
   H2O + murein4px4p => murein4p4p  (periplasm)

100. E. coli biomass objective function (iJO1366) - core - with 53.95 GAM estimate
   2.6e-05 [2Fe-2S] iron-sulfur cluster [cytosol] + 0.00026 [4Fe-4S] iron-sulfur cluster [cytosol] + 48.6015 H2O [cytosol] + 54.1248 ATP [cytosol] + 0.001831 NAD [cytosol] + 0.000447 NADP [cytosol] + 0.000576 CoA [cytosol] + 0.000223 FAD [cytosol] + 0.000223 Pyridoxal phosphate [cytosol] + 0.000223 S-Adenosyl-L-methionine [cytosol] + 0.006715 Fe2+ [cytosol] + 0.26316 L-Glutamate [cytosol] + 0.000223 Heme [cytosol] + 0.000691 Manganese [cytosol] + 0.612638 Glycine [cytosol] + 0.000341 Zn2+ [cytosol] + 0.513689 L-Alanine [cytosol] + 0.215096 GTP [cytosol] + 0.343161 L-Lysine [cytosol] + 0.241055 L-Aspartate [cytosol] + 0.004338 Sulfate [cytosol] + 0.295792 L-Arginine [cytosol] + 0.133508 CTP [cytosol] + 0.26316 L-Glutamine [cytosol] + 0.215792 L-Serine [cytosol] + 0.000223 TPP [cytosol] + 0.153686 L-Methionine [cytosol] + 0.144104 UTP [cytosol] + 0.005205 Ca2+ [cytosol] + 0.056843 L-Tryptophan [cytosol] + 0.185265 L-Phenylalanine [cytosol] + 0.137896 L-Tyrosine [cytosol] + 0.09158 L-Cysteine [cytosol] + 0.000223 Tetrahydrofolate [cytosol] + 2e-06 btn [cytosol] + 0.450531 L-Leucine [cytosol] + 0.026166 dATP [cytosol] + 0.094738 L-Histidine [cytosol] + 0.000223 5-10-Methylenetetrahydrofolate [cytosol] + 0.221055 L-Proline [cytosol] + 0.241055 L-Asparagine [cytosol] + 2.5e-05 Co2+ [cytosol] + 0.423162 L-Valine [cytosol] + 0.253687 L-Threonine [cytosol] + 0.000223 10-Formyltetrahydrofolate [cytosol] + 0.195193 K+ [cytosol] + 0.000223 Riboflavin [cytosol] + 0.027017 dGTP [cytosol] + 0.000323 ni2 [cytosol] + 0.008675 Mg [cytosol] + 0.290529 L-Isoleucine [cytosol] + 0.027017 dCTP [cytosol] + 0.026166 TTP [cytosol] + 0.005205 cl [cytosol] + 0.000223 Siroheme [cytosol] + 0.013013 NH3 [cytosol] + 5.5e-05 udcpdp [cytosol] + 0.000223 2-Octaprenyl-6-hydroxyphenol [cytosol] + 0.019456 kdo2-lipid iva [extracellular space] + 7e-06 Molybdate [cytosol] + 0.000122 Bis-molybdopterin guanine dinucleotide [cytosol] + 0.000709 cu2 [cytosol] + 0.007808 fe3 [cytosol] + 0.013894 murein5px4p [periplasm] + 0.017868 Phosphatidylethanolamine (dihexadecanoyl, n-C16:0) [cytosol] + 0.045946 pe160 [periplasm] + 0.054154 Phosphatidylethanolamine (dihexadec-9enoyl, n-C16:1) [cytosol] + 0.02106 pe161 [periplasm] => 53.95 ADP [cytosol] + 53.9457 Phosphate [cytosol] + 0.773903 PPi [cytosol] + 53.95 H+ [cytosol]

101. ijo1366_ECOLI_1239_NTD1pp
   H2O + dump => Phosphate + duri  (periplasm)

102. ijo1366_ECOLI_1179_AAMYLpp
   14glucan => malthx  (periplasm)

103. ijo1366_ECOLI_1298_PLIPA1E120pp
   H2O + pe120 => 2agpe120 + H+ + ddca  (periplasm)

104. ECOLI_2080_FE3HOXexs
   fe3 + fe3hox-un => fe3hox  (extracellular space)

105. ijo1366_ECOLI_1203_23PDE9pp
   H2O + 23cgmp => H+ + 3gmp  (periplasm)

106. ijo1366_ECOLI_1207_3NTD9pp
   H2O + 3gmp => Phosphate + gsn  (periplasm)

107. ijo1366_ECOLI_1337_TYRPpp
   H2O + tyrp => Phosphate + tyr-L  (periplasm)

108. ijo1366_ECOLI_1246_GPDDA5pp
   H2O + g3pi => H+ + glyc3p + inost  (periplasm)

109. ijo1366_ECOLI_1218_ASNNpp
   H2O + asn-L => asp-L + nh4  (periplasm)

110. ijo1366_ECOLI_1235_42A12BOOXpp
   H2O + O2 + dopa => h2o2 + nh4 + 34dhpac  (periplasm)

111. ijo1366_ECOLI_1253_NTD9pp
   H2O + gmp => Phosphate + gsn  (periplasm)

112. ijo1366_ECOLI_1202_23PDE4pp
   H2O + 23ccmp => H+ + 3cmp  (periplasm)

113. ijo1366_ECOLI_1206_3NTD4pp
   H2O + 3cmp => Phosphate + cytd  (periplasm)

114. ijo1366_ECOLI_1213_NTD7pp
   H2O + amp => Phosphate + adn  (periplasm)

115. ijo1366_ECOLI_2078_CPGNexs
   cpgn-un + fe3 => cpgn  (extracellular space)

116. ijo1366_ECOLI_1303_PLIPA2E160pp
   H2O + pe160 => 1agpe160 + H+ + hdca  (periplasm)

117. ijo1366_ECOLI_1183_LPLIPAL1E160pp
   1agpe160 + H2O => H+ + hdca + Glycerophosphoethanolamine  (periplasm)

118. ijo1366_ECOLI_1340_UACGALPpp
   H2O + udpacgal => 2 H+ + ump + acgal1p  (periplasm)

119. ijo1366_ECOLI_1344_NTD2pp
   H2O + ump => Phosphate + uri  (periplasm)

120. ijo1366_ECOLI_1209_ACGAL1PPpp
   H2O + acgal1p => Phosphate + acgal  (periplasm)

121. ijo1366_ECOLI_1267_MLDCP2App
   H2O + murein5p5p => alaala + murein5p3p  (periplasm)

122. ijo1366_ECOLI_1264_MDDCP5pp
   H2O + murein5p3p => ala-D + murein4p3p  (periplasm)

123. ijo1366_ECOLI_1348_PETNT181pp
   lipa + pe181 => 12dgr181 + enlipa  (periplasm)

124. ijo1366_ECOLI_1204_23PDE2pp
   H2O + 23cump => H+ + 3ump  (periplasm)

125. ijo1366_ECOLI_1208_3NTD2pp
   H2O + 3ump => Phosphate + uri  (periplasm)

126. ijo1366_ECOLI_1254_GTHRDHpp
   H2O + gthrd => glu-L + cgly  (periplasm)

127. ijo1366_ECOLI_1176_CU1Opp
   O2 + 4 H+ + 4 cu => 2 H2O + 4 cu2  (periplasm)

128. ijo1366_ECOLI_1266_MDDCP3pp
   H2O + murein5p5p => ala-D + murein5p4p  (periplasm)

129. ijo1366_ECOLI_1335_PTHRpp
   H2O + thrp => Phosphate + thr-L  (periplasm)

130. ijo1366_ECOLI_1234_NTD12pp
   H2O + dimp => Phosphate + din  (periplasm)

131. ijo1366_ECOLI_1247_GPDDA3pp
   H2O + g3ps => ser-L + H+ + glyc3p  (periplasm)

132. ijo1366_ECOLI_2079_FEENTERexs
   enter + fe3 => feenter  (extracellular space)

133. ijo1366_ECOLI_1355_MCTP2App
   murein5p5p5p => 2 ala-D + murein5px4px4p  (periplasm)

134. ijo1366_ECOLI_1273_MDDCP2pp
   H2O + murein5px4px4p => ala-D + murein4px4px4p  (periplasm)

135. ijo1366_ECOLI_1263_MDDEP4pp
   H2O + murein4px4px4p => murein4px4p4p  (periplasm)

136. ijo1366_ECOLI_1352_MLTGY4pp
   murein4px4p4p => anhgm4p + murein4px4p  (periplasm)

137. ijo1366_ECOLI_1306_PLIPA1E161pp
   H2O + pe161 => 2agpe161 + H+ + hdcea  (periplasm)

138. ijo1366_ECOLI_1226_NTD4pp
   H2O + cmp => Phosphate + cytd  (periplasm)

139. ijo1366_ECOLI_1310_PLIPA1E181pp
   H2O + pe181 => 2agpe181 + H+ + ocdcea  (periplasm)

140. ijo1366_ECOLI_1305_PLIPA2E161pp
   H2O + pe161 => 1agpe161 + H+ + hdcea  (periplasm)

141. ijo1366_ECOLI_1184_LPLIPAL1E161pp
   1agpe161 + H2O => H+ + Glycerophosphoethanolamine + hdcea  (periplasm)

142. ijo1366_ECOLI_1178_PHYTSpp
   6 H2O + minohp => 6 Phosphate + inost  (periplasm)

143. ijo1366_ECOLI_1257_LACZpp
   H2O + LACT => glc-D + gal  (periplasm)

144. ijo1366_ECOLI_1229_LA4NTpp
   colipa + uLa4n => udcpp + acolipa  (periplasm)

145. ijo1366_ECOLI_1243_GPDDA1pp
   H2O + g3pc => H+ + glyc3p + chol  (periplasm)

146. ijo1366_ECOLI_1342_UDPGALPpp
   H2O + udpgal => 2 H+ + ump + gal1p  (periplasm)

147. ijo1366_ECOLI_1249_GAL1PPpp
   H2O + gal1p => Phosphate + gal  (periplasm)

148. ijo1366_ECOLI_1330_PGPP180pp
   H2O + pgp180 => Phosphate + pg180  (periplasm)

149. ijo1366_ECOLI_1297_PLIPA2E120pp
   H2O + pe120 => 1agpe120 + H+ + ddca  (periplasm)

150. ijo1366_ECOLI_1180_LPLIPAL1E120pp
   1agpe120 + H2O => H+ + Glycerophosphoethanolamine + ddca  (periplasm)

151. ijo1366_ECOLI_1248_GALM2pp
   gal-bD => gal  (periplasm)

152. ijo1366_ECOLI_1300_PLIPA1E140pp
   H2O + pe140 => 2agpe140 + H+ + ttdca  (periplasm)

153. ijo1366_ECOLI_1341_UDPGPpp
   H2O + udpg => 2 H+ + g1p + ump  (periplasm)

154. ijo1366_ECOLI_1242_G1PPpp
   H2O + g1p => Phosphate + glc-D  (periplasm)

155. ijo1366_ECOLI_1343_UGLCURPpp
   H2O + udpglcur => 2 H+ + ump + glcur1p  (periplasm)

156. ijo1366_ECOLI_1250_GUR1PPpp
   H2O + glcur1p => Phosphate + glcur  (periplasm)

157. ijo1366_ECOLI_1301_PLIPA2E141pp
   H2O + pe141 => 1agpe141 + H+ + ttdcea  (periplasm)

158. ijo1366_ECOLI_1182_LPLIPAL1E141pp
   1agpe141 + H2O => H+ + Glycerophosphoethanolamine + ttdcea  (periplasm)

159. ijo1366_ECOLI_2077_LIPAHT2ex
   h + hdca + colipa => h2o + hacolipa  (extracellular space)

160. ijo1366_ECOLI_1231_NTD6pp
   H2O + dAMP => Phosphate + dad-2  (periplasm)

161. ijo1366_ECOLI_1354_MCTP1Bpp
   murein5p5p => alaala + murein5px3p  (periplasm)

162. ijo1366_ECOLI_1268_MLDCP3App
   H2O + murein5px3p => alaala + murein3px3p  (periplasm)

163. ijo1366_ECOLI_1258_MLDEP1pp
   H2O + murein3px3p => murein3p3p  (periplasm)

164. ijo1366_ECOLI_1269_MLDEP2pp
   H2O + murein5px3p => murein5p3p  (periplasm)

165. ECOLI_2081_FECRMexs
   fe3 + fecrm-un => fecrm  (extracellular space)

166. ijo1366_ECOLI_1331_PGPP181pp
   H2O + pgp181 => Phosphate + pg181  (periplasm)

167. ijo1366_ECOLI_1238_NTD5pp
   H2O + dtmp => Phosphate + thymd  (periplasm)

168. ECOLI_1175_ECAP1pp
   2 unagamuf => H+ + C03543 + eca2und  (periplasm)

169. ECOLI_1339_UDCPDPpp
   H2O + C03543 => Phosphate + H+ + udcpp  (periplasm)

170. ECOLI_1240_ECAP2pp
   eca2und + unagamuf => H+ + C03543 + eca3und  (periplasm)

171. ECOLI_1241_ECAP3pp
   eca3und + unagamuf => H+ + C03543 + eca4und  (periplasm)

172. ECOLI_1227_ECA4OALpp
   colipa + eca4und => H+ + C03543 + eca4colipa  (periplasm)

173. Enterobacterial common antigen (x4) O-antigen ligase (periplasm)
   colipa + eca4und => H+ + eca4colipa + Undecaprenyl diphosphate; C04574  (periplasm)

174. Lipid A core kinase (periplasm)
   colipa + Undecaprenyl diphosphate; C04574 => udcpp + Core oligosaccharide lipid A diphosphate  (periplasm)

175. Undecaprenyl-diphosphatase (periplasm)
   H2O + Undecaprenyl diphosphate; C04574 => Phosphate + H+ + udcpp  (periplasm)

176. Enterobacterial common antigen polymerase (periplasm)
   eca3und + unagamuf => H+ + eca4und + Undecaprenyl diphosphate; C04574  (periplasm)

177. Enterobacterial common antigen polymerase (periplasm)
   eca2und + unagamuf => H+ + eca3und + Undecaprenyl diphosphate; C04574  (periplasm)

178. ijo1366_ECOLI_1325_PGPP120pp
   H2O + pgp120 => Phosphate + pg120  (periplasm)

179. ijo1366_ECOLI_1309_PLIPA2E181pp
   H2O + pe181 => 1agpe181 + H+ + ocdcea  (periplasm)

180. ijo1366_ECOLI_1186_LPLIPAL1E181pp
   1agpe181 + H2O => H+ + Glycerophosphoethanolamine + ocdcea  (periplasm)

181. ijo1366_ECOLI_1302_PLIPA1E141pp
   H2O + pe141 => 2agpe141 + H+ + ttdcea  (periplasm)

182. ijo1366_ECOLI_1338_UACGAMPpp
   H2O + uacgam => 2 H+ + ump + acgam1p  (periplasm)

183. ijo1366_ECOLI_1210_ACGAM1PPpp
   H2O + acgam1p => Phosphate + acgam  (periplasm)

184. ijo1366_ECOLI_1336_TREHpp
   H2O + tre => 2 glc-D  (periplasm)

185. ijo1366_ECOLI_1329_PGPP161pp
   H2O + pgp161 => Phosphate + pg161  (periplasm)

186. ijo1366_ECOLI_1201_23PDE7pp
   H2O + 23camp => H+ + 3amp  (periplasm)

187. ijo1366_ECOLI_1205_3NTD7pp
   H2O + 3amp => Phosphate + adn  (periplasm)

188. ijo1366_ECOLI_1256_NTD11pp
   H2O + imp => Phosphate + ins  (periplasm)

189. ijo1366_ECOLI_1326_PGPP140pp
   H2O + pgp140 => Phosphate + pg140  (periplasm)

190. ijo1366_ECOLI_1328_PGPP160pp
   H2O + pgp160 => Phosphate + pg160  (periplasm)

191. ijo1366_ECOLI_1332_PPTHpp
   H2O + ppt => Phosphate + h2  (periplasm)

192. ECOLI_2076_ARBTNexs
   arbtn + fe3 => arbtn  (extracellular space)

193. ijo1366_ECOLI_1333_PSP_Lpp
   H2O + pser-L => Phosphate + ser-L  (periplasm)

194. ijo1366_ECOLI_1304_PLIPA1E160pp
   H2O + pe160 => 2agpe160 + H+ + hdca  (periplasm)

195. ijo1366_ECOLI_1230_CYANSTpp
   tsul + cyan => H+ + so3 + tcynt  (periplasm)

196. ijo1366_ECOLI_1327_PGPP141pp
   H2O + pgp141 => Phosphate + pg141  (periplasm)

197. ijo1366_ECOLI_1347_PETNT161pp
   lipa + pe161 => 12dgr161 + enlipa  (periplasm)

198. ECOLI_2082_FEOXAMexs
   fe3 + feoxam-un => feoxam  (extracellular space)

199. ijo1366_ECOLI_1345_NTD10pp
   H2O + xmp => Phosphate + xtsn  (periplasm)

200. Aerobactin Fe-loading reaction (spontaneous)
   arbtn + fe3 => Aerobactin  (extracellular space)

201. Enterobacterial common antigen polymerase (periplasm)
   2 unagamuf => H+ + eca2und + Undecaprenyl diphosphate; C04574  (periplasm)

202. Fe(III) hydroxamate Fe-loading reaction (spontaneaous)
   fe3 + fe3hox-un => fe3hox  (extracellular space)

203. Ferrichrome Fe(III)-loading reaction (spontaneous)
   fe3 + fecrm-un => fecrm  (extracellular space)

204. Ferroxamine Fe3-loading reaction (spontaneous)
   fe3 + feoxam-un => feoxam  (extracellular space)

205. ijo1366_ECOLI_263_AIRC3
   5aizc <=> 5-phosphoribosyl-5-carboxyaminoimidazole  (cytosol)

206. ECOLI_271_MTRI
   methylthioribose-1-phosphate <=> methylthioribulose-1-phosphate  (cytosol)

207. ECOLI_1142_NPHS
   sbzcoa => CoA + 1-4-Dihydroxy-2-naphthoate  (cytosol)

208. ECOLI_154_MICITD
   H2O + cis-2-Methylaconitate => micit  (cytosol)

209. 2-methylisocitrate dehydratase
   H2O + cis-2-Methylaconitate <=> micit  (cytosol)

210. ijo1366_ECOLI_1095_MCITL2
   micit <=> Pyruvate + Succinate  (cytosol)

211. ijo1366_ECOLI_870_ACLS
   2 Pyruvate + H+ => CO2 + alac-S  (cytosol)

212. ijo1366_ECOLI_70_KARA1
   NADP + 23dhmb <=> NADPH + H+ + alac-S  (cytosol)

213. 2-Acetolactate pyruvate-lyase (carboxylating)
   Pyruvate + 2-Hydroxyethyl-ThPP => TPP + ALCTT  (cytosol)

214. D-Sedoheptulose-7-phosphate:thiamin diphosphate
   TPP + s7p <=> H+ + ribose-5-phosphate + 2-(1,2-Dihydroxyethyl)-TPP  (cytosol)

215. ijo1366_ECOLI_1133_RPI
   ribose-5-phosphate <=> ru5p-D  (cytosol)

216. ijo1366_ECOLI_1139_RPE
   ru5p-D <=> D-Xylulose5-phosphate  (cytosol)

217. Transketolase
   ribose-5-phosphate + D-Xylulose5-phosphate <=> DL-Glyceraldehyde 3-phosphate + s7p  (cytosol)

218. ijo1366_ECOLI_753_FBA
   D-fructose-1,6-bisphosphate <=> Glycerone-phosphate + DL-Glyceraldehyde 3-phosphate  (cytosol)

219. ijo1366_ECOLI_688_QULNS
   Glycerone-phosphate + iasp => 2 H2O + Phosphate + quln  (cytosol)

220. ijo1366_ECOLI_33_NNDPR
   2 H+ + PRPP + quln => CO2 + PPi + Nicotinate ribonucleotide  (cytosol)

221. ijo1366_ECOLI_519_NNATr
   ATP + H+ + Nicotinate ribonucleotide <=> PPi + dnad  (cytosol)

222. ijo1366_ECOLI_687_MGSA
   Glycerone-phosphate => Phosphate + mthgxl  (cytosol)

223. ijo1366_ECOLI_859_LGTHL
   GSH + mthgxl => lgt-S  (cytosol)

224. ijo1366_ECOLI_776_DXPS
   Pyruvate + H+ + DL-Glyceraldehyde 3-phosphate => CO2 + dxyl5p  (cytosol)